AGORA2 Acinetobacter baumannii AB 2008 15 45: Vitamin B12 metabolism
Organism: Acinetobacter baumannii AB 2008 15 45
13 reactions and 8 genes.

reaction | equation | compartment | EC | gene rule | PMID
Cobinamide adenyltransferase | ATP + Cobinamide + proton ⇌ Adenosyl cobinamide + triphosphate(5-) | cytosol | 2.5.1.17 | - | -
Adenosyl cobinamide kinase | Adenosyl cobinamide + ATP → Adenosyl cobinamide phosphate + ADP + proton | cytosol | 2.7.1.156 | B752_RS0111025 | -
Adenosyl cobinamide phosphate guanyltransferase | Adenosyl cobinamide phosphate + GTP + proton → Adenosine-GDP-cobinamide + Diphosphate | cytosol | 2.7.1.156 | 1221256.3.2116_35.peg | -
Adenosylcobalamin 5-phosphate synthase | Adenosine-GDP-cobinamide + N1-(alpha-D-ribosyl)-5,6-dimethylbenzimidazole → Adenosylcobalamin + GMP + proton | cytosol | 3.1.3.73 | 1221256.3.2112_37.peg | -
Adenosyl cobinamide kinase (GTP) | Adenosyl cobinamide + GTP → Adenosyl cobinamide phosphate + GDP + proton | cytosol | 2.7.1.156 | B752_RS0111025 | -
Oxygen Independent coproporphyrinogen-III oxidase | 2 S-Adenosyl-L-methionine + Coproporphyrinogen III → 2 Carbon dioxide + 2 5-Deoxyadenosine + 2 L-methionine + Protoporphyrinogen IX | cytosol | 1.3.99.22 | - | -
protoporphyrinogen oxidase (anaerobic) | 3 Fumarate + Protoporphyrinogen IX → Protoporphyrin + 3 Succinate | cytosol | 1.3.3.4 | - | -
cob(I)yrinic acid a,c-diamide adenosyltransferase | ATP + Cob(I)yrinate a,c diamide + proton → Adenosyl cobyrinate diamide + triphosphate(5-) | cytosol | 2.5.1.17 | 1221256.3.3133_30.peg | -
alpha-ribazole 5-phosphate phosphatase | N1-(5-Phospho-alpha-D-ribosyl)-5,6-dimethylbenzimidazole + Water → hydrogenphosphate + N1-(alpha-D-ribosyl)-5,6-dimethylbenzimidazole | cytosol | 3.1.3.- | B752_RS0111015 or B752_RS0102490 | -
S adenosyl L methionine uroporphyrinogen III C methyltransferase | S-Adenosyl-L-methionine + Uroporphyrinogen III ⇌ S-Adenosyl-L-homocysteine + proton + Precorrin 1 | cytosol | - | B752_RS0112075 | -
S adenosyl L methionine precorrin 1 C methyltransferase | S-Adenosyl-L-methionine + Precorrin 1 ⇌ S-Adenosyl-L-homocysteine + dihydrosirohydrochlorin | cytosol | - | B752_RS0112075 | -
sirohydrochlorin dehydrogenase (NAD) | dihydrosirohydrochlorin + Nicotinamide adenine dinucleotide → proton + Nicotinamide adenine dinucleotide - reduced + sirohydrochlorin | cytosol | 1.3.1.76, 2.1.1.107 | 1221256.3.2324_1_2.peg or 1221256.3.2324_1_2.peg | -
sirohydrochlorin ferrochelatase | Fe2+ + sirohydrochlorin → 3 proton + Siroheme | cytosol | 2.1.1.107, 1.3.1.76, 4.99.1.4 | B752_RS0112075 | -

Genes: 1221256.3.2116_35.peg, B752_RS0111025, 1221256.3.2112_37.peg, 1221256.3.3133_30.peg, B752_RS0112075, B752_RS0111015, B752_RS0102490, 1221256.3.2324_1_2.peg